One subsystem of 376_genome (pavan-kumar-s/community_modelling), a genome-scale metabolic model of an organism or community that the file does not name: 4 reactions and 3 genes.

reaction | equation | compartment | EC | gene rule | PMID
ATP:sulfate adenylyltransferase | ATP + Sulfate <=> PPi + APS | cytosol | 2.7.7.4 | NODE_4_520338_519034 and NODE_4_521286_520375 | -
ATP:adenylylsulfate 3'-phosphotransferase | ATP + APS => H+ + ADP + 3-phosphoadenylylsulfate | cytosol | 2.7.1.25 | NODE_4_521896_521303 | -
ATP:selenate adenylyltransferase | ATP + Selenate => H+ + PPi + Adenylylselenate | cytosol | 2.7.7.4 | NODE_4_520338_519034 and NODE_4_521286_520375 | -
ATP:adenylylsulfate 3'-phosphotransferase | ATP + Adenylylselenate => H+ + ADP + 3'-Phosphoadenylylselenate | cytosol | 2.7.1.25 | NODE_4_521896_521303 | -

Genes: NODE_4_521896_521303, NODE_4_520338_519034, NODE_4_521286_520375

Subsystem: SO4ASSIM-PWY2